One subsystem of AGORA2 Ruminiclostridium sp KB18, a genome-scale metabolic model of Ruminiclostridium sp KB18, version 2.01: 21 reactions and 21 genes.

reaction | equation | compartment | EC | gene rule | PMID
alcohol dehydrogenase (ethanol) | Ethanol + Nicotinamide adenine dinucleotide ⇌ Acetaldehyde + proton + Nicotinamide adenine dinucleotide - reduced | cytosol | 1.1.1.1, 1.1.1.71 | A4V00_RS04400 or A4V00_RS07495 | -
Enolase | D-Glycerate 2-phosphate ⇌ Water + Phosphoenolpyruvate | cytosol | 4.2.1.11 | A4V00_RS02410 | -
Pyruvate Kinase | ADP + proton + Phosphoenolpyruvate → ATP + Pyruvate | cytosol | 2.7.1.40 | A4V00_RS08380 | -
L-Lactate Dehydrogenase | L-lactate + Nicotinamide adenine dinucleotide ⇌ proton + Nicotinamide adenine dinucleotide - reduced + Pyruvate | cytosol | 1.1.1.27 | A4V00_RS14775 | -
Pyruvate,phosphate dikinase. | ATP + hydrogenphosphate + Pyruvate → AMP + proton + Phosphoenolpyruvate + Diphosphate | cytosol | 2.7.9.1 | A4V00_RS07685 | -
fructose-1-phosphate kinase | ATP + D-Fructose 1-phosphate → ADP + D-Fructose 1,6-bisphosphate + proton | cytosol | 2.7.1.56 | unknown gene and A4V00_RS10465 | -
Fructose-Bisphosphate Aldolase | D-Fructose 1,6-bisphosphate ⇌ Dihydroxyacetone phosphate + Glyceraldehyde 3-phosphate | cytosol | 4.1.2.13 | A4V00_RS16990 or A4V00_RS03610 | -
Triose-Phosphate Isomerase | Dihydroxyacetone phosphate ⇌ Glyceraldehyde 3-phosphate | cytosol | 5.3.1.1 | A4V00_RS04760 | -
Glyceraldehyde-3-Phosphate Dehydrogenase | Glyceraldehyde 3-phosphate + Nicotinamide adenine dinucleotide + hydrogenphosphate ⇌ 3-Phospho-D-glyceroyl phosphate + proton + Nicotinamide adenine dinucleotide - reduced | cytosol | 1.2.1.12, 1.2.1.59 | A4V00_RS14930 | -
Phosphoglycerate Kinase | 3-Phospho-D-glycerate + ATP ⇌ 3-Phospho-D-glyceroyl phosphate + ADP | cytosol | 2.7.2.3 | A4V00_RS04755 | -
aldose 1-epimerase (glucose), reversible | beta D-glucose ⇌ D-glucose | cytosol | 5.1.3.3 | A4V00_RS00490 | -
Hexokinase (D-Glucose:ATP) | ATP + D-glucose → ADP + D-Glucose 6-phosphate + proton | cytosol | 2.7.1.1, 2.7.1.2 | A4V00_RS00495 | -
alpha-D-Glucose 6-phosphate ketol-isomerase | D-Glucose 6-phosphate ⇌ beta-D-glucose 6-phosphate | cytosol | 5.3.1.9 | A4V00_RS04885 | -
beta-D-Glucose 6-phosphate ketol-isomerase | beta-D-glucose 6-phosphate ⇌ D-Fructose 6-phosphate | cytosol | 5.3.1.9 | A4V00_RS04885 | -
Phosphofructokinase | ATP + D-Fructose 6-phosphate → ADP + D-Fructose 1,6-bisphosphate + proton | cytosol | 2.7.1.11 | A4V00_RS19290 or A4V00_RS00675 | -
Glucose-6-Phosphate Isomerase | D-Glucose 6-phosphate ⇌ D-Fructose 6-phosphate | cytosol | 5.3.1.9 | A4V00_RS04885 | -
glucose-1-phosphate adenylyltransferase | ATP + D-Glucose 1-phosphate + proton → ADP alpha-D-glucoside(2-) + Diphosphate | cytosol | 2.7.7.27 | unknown gene and (A4V00_RS01660 or A4V00_RS01655) | -
ATPD-glucose 6-phosphotransferase | ATP + beta D-glucose → ADP + beta-D-glucose 6-phosphate + proton | cytosol | 2.7.1.1 | A4V00_RS00495 | -
Phosphoenolpyruvate Carboxykinase (GTP) | GTP + Oxaloacetate → Carbon dioxide + GDP + Phosphoenolpyruvate | cytosol | 4.1.1.32 | A4V00_RS14170 | -
Phosphofructokinase | ATP + D-Tagatose 6-phosphate → ADP + proton + D-Tagatose 1,6-biphosphate | cytosol | 2.7.1.11 | (A4V00_RS10465 and unknown gene) or (A4V00_RS19290 or A4V00_RS00675) | -
Phosphoglycerate Mutase | D-Glycerate 2-phosphate ⇌ 3-Phospho-D-glycerate | cytosol | 5.4.2.1, 5.4.2.11, 5.4.2.12 | A4V00_RS04770 | -

Subsystem: Glycolysis/gluconeogenesis